One subsystem of Path2Models BMID000000141724, a genome-scale metabolic model of Methylomonas methanica (strain MC09): 9 reactions and 9 genes.
The model assigns no subsystems; reactions are grouped by the KEGG pathway of their KEGG reaction, so a group may be only a fragment of its pathway. Arrows are two-way because the pipeline did not curate directions.

1. 3-(indol-3-yl)pyruvate carboxy-lyase [(2-indol-3-yl)acetaldehyde-forming], EC 4.1.1.43, 4.1.1.74
   H(+) + 3-(indol-3-yl)pyruvate ⇌ CO(2) + indole-3-acetaldehyde  (intracellular)
   Genes: Metme_3742

2. 2-oxoadipate dehydrogenase complex, EC 1.2.1.52, 1.2.4.2, 1.8.1.4, 2.3.1.61
   CoA + 2-oxoadipate(2-) + NAD(+) ⇌ NADH(2-) + CO(2) + glutaryl-CoA(5-)  (intracellular)
   Genes: Metme_1900

3. Tryptamine:oxygen oxidoreductase(deaminating), EC 1.4.3.21, 1.4.3.22, 1.4.3.4
   H(+) + H2O + dioxygen + tryptaminium ⇌ H(+) + NH4(+) + hydrogen peroxide + indole-3-acetaldehyde  (intracellular)
   Genes: Metme_2209

4. 5-Hydroxykynurenamine:oxygen oxidoreductase(deaminating)(flavin-containing), EC 1.4.3.4
   H2O + 5-hydroxykynurenamine + dioxygen ⇌ NH4(+) + H2O + hydrogen peroxide + quinoline-4,6-diol  (intracellular)
   Genes: Metme_2209

5. 3-Hydroxykynurenamine:oxygen oxidoreductase(deaminating)(flavin-containing), EC 1.4.3.4
   dioxygen + 3-Hydroxykynurenamine ⇌ NH4(+) + hydrogen peroxide + quinoline-4,8-diol  (intracellular)
   Genes: Metme_2209

6. 5-Hydroxytryptamine:oxygen oxidoreductase(deaminating)(flavin-containing), EC 1.4.3.21, 1.4.3.22, 1.4.3.4
   H(+) + H2O + serotonin + dioxygen ⇌ H(+) + (5-hydroxyindol-3-yl)acetaldehyde + NH4(+) + hydrogen peroxide  (intracellular)
   Genes: Metme_2209

7. 3-Indoleacetonitrile aminohydrolase, EC 3.5.5.1
   H(+) + indole-3-acetonitrile + 2 H2O ⇌ H(+) + NH4(+) + indole-3-acetate  (intracellular)
   Genes: Metme_0532 or MetaCyc_GH4A_540_MONOMER or MetaCyc_GH4A_3256_MONOMER or MetaCyc_GH4A_3292_MONOMER or MetaCyc_GH4A_3155_MONOMER

8. R04293
   H2O + quinolinate(2-) ⇌ cis,cis-2-amino-3-(3-oxoprop-1-enyl)but-2-enedioate  (intracellular)

9. substrate,reduced-flaboprotein:oxygen oxidoreductase (RH-hydroxylating or -epoxidizing), EC 1.14.14.1
   H2O + an oxidized flavoprotein + 6-hydroxymelatonin ⇌ melatonin + a reduced flavoprotein + dioxygen  (intracellular)
   Genes: MetaCyc_GH4A_1951_MONOMER

Genes: Metme_3742, Metme_2209, Metme_1900, Metme_0532, MetaCyc_GH4A_540_MONOMER, MetaCyc_GH4A_3256_MONOMER, MetaCyc_GH4A_3292_MONOMER, MetaCyc_GH4A_3155_MONOMER, MetaCyc_GH4A_1951_MONOMER

Subsystem: Tryptophan metabolism